Reactions with no subsystem in an organism or community that the file does not name
Subsystem of SRR9206474.asm1 (Gibbons-Lab/2021_microbiome_course_data), a genome-scale metabolic model of an organism or community that the file does not name. It holds 42 reactions and 32 genes.

1. Aryl alcohol dehydrogenase (AALDH)
   NADH + Phenylacetaldehyde <-> NAD+ + Phenylethyl alcohol  (cytosol)
   Genes: k141_1523_12

2. Phosphoadenylyl selenate reductase  thioredoxin (ADSELR)
   3'-Phosphoadenylylselenate + Reduced thioredoxin -> 2 H+ + Adenosine 3',5'-bisphosphate + Selenite + Oxidized thioredoxin  (cytosol)
   Genes: k141_1841_42 or k141_2277_22

3. Phosphomethylpyrimidine synthase (AHMMPS2)
   5-amino-1-(5-phospho-D-ribosyl)imidazole + S-Adenosyl-L-methionine -> 4-Amino-2-methyl-5-phosphomethylpyrimidine + Carbon monoxide + 5'-Deoxyadenosine + Formate + H+ + L-Methionine  (cytosol)
   Genes: k141_2687_4

4. 4-amino-5-hydroxymethyl-2-methylpyrimidine 5-phosphotransferase (ATP) (AHMMPDPT)
   4-Amino-2-methyl-5-phosphomethylpyrimidine + ATP -> 2-Methyl-4-amino-5-hydroxymethylpyrimidine diphosphate + ADP + H+  (cytosol)

5. Biomass reaction (Growth)
   0.000223 10-Formyltetrahydrofolate + 0.513689 L-Alanine + 0.000223 S-Adenosyl-L-methionine + 0.295792 L-Arginine + 0.241055 L-Asparagine + 0.241055 L-Aspartate + 54.1248 ATP + 0.005205 Calcium + 0.005205 Chloride + 0.000576 CoA + 0.0001 Co2+ + 0.133508 CTP + 0.000709 Copper + 0.09158 L-Cysteine + 0.026166 DATP + 0.027017 DCTP + 0.027017 DGTP + 0.026166 DTTP + 0.000223 FAD + 0.006715 Fe2+ + 0.007808 Iron (Fe3+) + 0.26316 L-Glutamine + 0.26316 L-Glutamate + 0.612638 Glycine + 0.215096 GTP + 48.6015 H2O + 0.094738 L-Histidine + 0.290529 L-Isoleucine + 0.195193 Potassium + 0.450531 L-Leucine + 0.343161 L-Lysine + 0.153686 L-Methionine + 0.008675 Magnesium + 0.000223 5,10-Methylenetetrahydrofolate + 0.000691 Manganese + 0.0001 Menaquinol 8 + 0.001831 NAD+ + 0.000447 NADP+ + 0.185265 L-Phenylalanine + 0.221055 L-Proline + 0.000223 Pyridoxal 5'-phosphate + 0.000223 Riboflavin C17H20N4O6 + 0.215792 L-Serine + 0.004338 Sulfate + 0.000223 5,6,7,8-Tetrahydrofolate + 0.000223 Thiamine diphosphate + 0.253687 L-Threonine + 0.056843 L-Tryptophan + 0.137896 L-Tyrosine + 0.1 Undecaprenyl-diphospho-N-acetylmuramoyl-(N-acetylglucosamine)-L-ala-D-glu-meso-2,6-diaminopimeloyl-D-ala-D-ala + 0.144104 UTP + 0.423162 L-Valine + 0.000341 Zinc -> 53.95 ADP + 53.95 H+ + 53.9457 Phosphate + 0.773903 Diphosphate  (cytosol)

6. Alcohol dehydrogenase  forward rxn  ethanol   acetaldehyde (ALCDpp)
   Ethanol + Pyrroloquinoline-quinone -> Acetaldehyde + Reduced pyrroloquinoline-quinone  (periplasm)

7. Anthranilate synthase (NH3) (ANSN)
   Chorismate + Ammonia -> Anthranilate + H2O + Pyruvate  (cytosol)
   Genes: k141_3174_59 and k141_3174_60

8. Pyruvate acetaldehydetransferase (decarboxylating) (ACLSa_1)
   2 H+ + Pyruvate + Thiamine diphosphate -> 2-(alpha-Hydroxyethyl)thiamine diphosphate + CO2  (cytosol)
   Genes: k141_3291_32 and k141_636_128

9. 2-aceto-2-hydroxybutanoate synthase (ACHBS2)
   2-(alpha-Hydroxyethyl)thiamine diphosphate + 2-Oxobutanoate -> (S)-2-Aceto-2-hydroxybutanoate + H+ + Thiamine diphosphate  (cytosol)
   Genes: k141_3291_32 and k141_636_128

10. PDC
   2-(alpha-Hydroxyethyl)thiamine diphosphate <-> Acetaldehyde + Thiamine diphosphate  (cytosol)

11. Acetolactate synthase (ACLSb_1)
   2-(alpha-Hydroxyethyl)thiamine diphosphate + Pyruvate -> (S)-2-Acetolactate + H+ + Thiamine diphosphate  (cytosol)
   Genes: k141_3291_32 and k141_636_128

12. L-aspartate oxidase (deaminating; oxaloacetate) (ASPO5_2)
   L-Aspartate + H2O + O2 -> Hydrogen peroxide + H+ + Ammonia + Oxaloacetate  (cytosol)
   Genes: k141_1739_27

13. CTP synthase (NH3) (CTPS1_2)
   ATP + Ammonia + UTP -> ADP + CTP + H+ + Phosphate  (cytosol)
   Genes: k141_3174_4

14. Diaminohydroxyphosphoribosylaminopyrimidine deaminase (DHPPDA_2)
   2 5 Diamino 6 hydroxy 4 5 phosphoribosylamino pyrimidine + H2O -> 5-Amino-6-(5'-phosphoribosylamino)uracil + Ammonia  (cytosol)
   Genes: k141_54_2

15. FGFT
   N2-Formyl-N1-(5-phospho-D-ribosyl)glycinamide + 2 H+ + 5,6,7,8-Tetrahydrofolate -> N1-(5-Phospho-D-ribosyl)glycinamide + H2O + 5,10-Methenyltetrahydrofolate  (cytosol)
   Genes: k141_1548_75 or k141_606_89

16. Flavodoxin reductase (NADPH) (FLDR), EC 1.19.1.1
   Flavodoxin (oxidized) - obsolete + H+ + NADPH -> Flavodoxin (reduced) - obsolete + NADP+  (cytosol)
   Genes: k141_3174_73 or k141_483_15

17. Aldose 1 epimerase (GALM)
   D-Galactose <-> Alpha D galactose  (cytosol)
   Genes: k141_2152_33

18. Galactokinase (GALK2)
   Alpha D galactose + ATP -> ADP + Alpha-D-Galactose 1-phosphate + H+  (cytosol)
   Genes: k141_2152_31

19. Glutamine synthetase (GLNS_1)
   ATP + L-Glutamate + Ammonia -> ADP + L-Glutamine + Phosphate  (cytosol)
   Genes: k141_1548_2 or k141_3174_51

20. Glutamyl tRNA synthetase (GLUTRS_2)
   ATP + L-Glutamate + TRNA (Glu) -> AMP + L-Glutamyl-tRNA(Glu) + Diphosphate  (cytosol)
   Genes: k141_1864_23

21. Glycine oxidase (GOX)
   Glycine + H2O + O2 -> Glyoxylate + Hydrogen peroxide + H+ + Ammonia  (cytosol)
   Genes: k141_2687_5

22. Histidinol dehydrogenase (HISTDa_1)
   L-Histidinol + NAD+ -> 2 H+ + L-Histidinal + NADH  (cytosol)
   Genes: k141_1841_59

23. Histidinal dehydrogenase (HISTDb_1)
   H2O + L-Histidinal + NAD+ -> H+ + L-Histidine + NADH  (cytosol)
   Genes: k141_1841_59

24. 2C-methyl-D-erythritol 2,4 cyclodiphosphate dehydratase (FRDX) (MECDPDH3_syn)
   2-C-methyl-D-erythritol 2,4-cyclodiphosphate + 2 Reduced ferredoxin + H+ -> 2 Oxidized ferredoxin + 1-hydroxy-2-methyl-2-(E)-butenyl 4-diphosphate + H2O  (cytosol)
   Genes: k141_479_52

25. NADH peroxidase (NADHPO), EC 1.11.1.1
   Hydrogen peroxide + H+ + NADH -> 2 H2O + NAD+  (cytosol)
   Genes: k141_479_75 or (k141_1749_138 and k141_1749_139)

26. NADH oxidase (NOX), EC 1.6.3.1, 1.6.3.3
   H+ + NADH + O2 -> Hydrogen peroxide + NAD+  (cytosol)
   Genes: k141_479_75

27. Naphthoate synthase a (NPHSa)
   H+ + O-Succinylbenzoyl-CoA -> 1,4-Dihydroxy-2-naphthoyl-CoA + H2O  (cytosol)
   Genes: k141_483_26

28. Naphthoate synthase b (NPHSb)
   1,4-Dihydroxy-2-naphthoyl-CoA + H2O -> CoA + 1,4-Dihydroxy-2-naphthoate + H+  (cytosol)

29. Pyrodoxine-5-phosphate synthase a (PDX5PSa)
   NAD+ + O-Phospho-4-hydroxy-L-threonine -> 2-Amino-3-oxo-4-phosphonooxybutyrate + H+ + NADH  (cytosol)
   Genes: k141_505_7

30. Pyrodoxine-5-phosphate synthase b (PDX5PSb)
   2-Amino-3-oxo-4-phosphonooxybutyrate + H+ -> 3-Amino-2-oxopropyl phosphate + CO2  (cytosol)

31. Pyrodoxine-5-phosphate synthase c (PDX5PSc)
   3-Amino-2-oxopropyl phosphate + 1-deoxy-D-xylulose 5-phosphate <-> 2 H2O + H+ + Pyridoxine 5'-phosphate + Phosphate  (cytosol)
   Genes: k141_484_7

32. Tryptophan synthase (TRPS3_1)
   C'-(3-Indolyl)-glycerol 3-phosphate -> Glyceraldehyde 3-phosphate + Indole  (cytosol)
   Genes: k141_3174_58 and k141_3174_64

33. Tryptophan synthase (TRPS2_1)
   Indole + L-Serine <-> H2O + L-Tryptophan  (cytosol)
   Genes: k141_3174_58 and k141_3174_64

34. Aromatic amino acid aminotransferase phenylalanine (araphe3)
   Indolepyruvate + L-Phenylalanine <-> Phenylpyruvate + L-Tryptophan  (cytosol)
   Genes: k141_1175_13

35. Aromatic amino acid aminotransferase phenylalanine (araphe1)
   4-Methyl-2-oxopentanoate + L-Phenylalanine <-> L-Leucine + Phenylpyruvate  (cytosol)
   Genes: k141_1175_13

36. Aromatic amino acid aminotransferase tryptophan (aratry1)
   4-Methyl-2-oxopentanoate + L-Tryptophan <-> Indolepyruvate + L-Leucine  (cytosol)
   Genes: k141_1175_13

37. Aromatic amino acid aminotransferase tryptophan (aratry2)
   (S)-3-Methyl-2-oxopentanoate + L-Tryptophan <-> L-Isoleucine + Indolepyruvate  (cytosol)
   Genes: k141_1175_13

38. Aromatic amino acid aminotransferase phenylalanine (araphe2)
   (S)-3-Methyl-2-oxopentanoate + L-Phenylalanine <-> L-Isoleucine + Phenylpyruvate  (cytosol)
   Genes: k141_1175_13

39. Aromatic amino acid aminotransferase tyrosine (aratyr2)
   (S)-3-Methyl-2-oxopentanoate + L-Tyrosine <-> 3-(4-Hydroxyphenyl)pyruvate + L-Isoleucine  (cytosol)
   Genes: k141_1175_13

40. Aromatic amino acid aminotransferase tyrosine (aratyr1)
   4-Methyl-2-oxopentanoate + L-Tyrosine <-> 3-(4-Hydroxyphenyl)pyruvate + L-Leucine  (cytosol)
   Genes: k141_1175_13

41. Aromatic amino acid aminotransferase tyrosine (aratyr3)
   Phenylpyruvate + L-Tyrosine <-> 3-(4-Hydroxyphenyl)pyruvate + L-Phenylalanine  (cytosol)
   Genes: k141_1175_13

42. Aromatic amino acid aminotransferase tyrosine (aratyr4)
   Indolepyruvate + L-Tyrosine <-> 3-(4-Hydroxyphenyl)pyruvate + L-Tryptophan  (cytosol)
   Genes: k141_1175_13